A KEGG organism pathway
Organism: Staphylococcus aureus subsp. aureus SA957 (CA-MRSA) (Prokaryotes > Bacteria > Bacilli > Staphylococcus)
Derived from the reference map by orthology, which does not show that the pathway is active here.

[Genes]
* SA957_1342: putative endonuclease [K10773; EC 3.2.2.-, 4.2.99.18]
* ung (SA957_0536): putative uracil-DNA glycosylase [K03648; EC 3.2.2.27]
* SA957_1792: HhH-GPD superfamily base excision DNA repair protein [K03575; EC 3.2.2.31]
* SA957_2173: putative 3-methylpurine glycosylase [K03652; EC 3.2.2.21]
* SA957_1633: formamidopyrimidine-DNA glycosylase [K10563; EC 3.2.2.23, 4.2.99.18]
* SA957_0898: hypothetical protein [K01247; EC 3.2.2.21]
* tag (SA957_1609): DNA-3-methyladenine glycosylase I [K01246; EC 3.2.2.20]
* SA957_1511: putative endonuclease [K01151; EC 3.1.21.2]
* polA (SA957_1634): DNA polymerase I [K02335; EC 2.7.7.7]
* SA957_1588: putative single-stranded-DNA-specific exonuclease [K07462; EC 3.1.-.-]
* lig (SA957_1829): DNA ligase [K01972; EC 6.5.1.2]

This pathway is Base excision repair - Staphylococcus aureus subsp. aureus SA957 (CA-MRSA).
KEGG pathway sauu03410
Class: Genetic Information Processing > Replication and repair
